ecModel (SysBioChalmers/EnzymeConstrained_humanModels): Fatty acid desaturation (even-chain)
Organism: Homo sapiens
38 reactions and 6 genes.

- H+ + myristoyl-CoA + NADPH + O2 => pmet_HMR_2281 in the cytosol. (arm), encoded by SCD or SCD5.
- pmet_HMR_2281 [cytosol] + 0.00079365 prot_O00767 [extracellular] => (9E)-tetradecenoyl-CoA [cytosol] + 2 H2O [cytosol] + NADP+ [cytosol]. (No1), encoded by SCD.
- pmet_HMR_2281 [cytosol] + 0.00079365 prot_Q86SK9 [extracellular] => (9E)-tetradecenoyl-CoA [cytosol] + 2 H2O [cytosol] + NADP+ [cytosol]. (No2), encoded by SCD5.
- H+ + myristoyl-CoA + NADPH + O2 => pmet_HMR_2282 in the cytosol. (arm), encoded by SCD or SCD5.
- 0.00079365 prot_O00767 [extracellular] + pmet_HMR_2282 [cytosol] => (7Z)-tetradecenoyl-CoA [cytosol] + 2 H2O [cytosol] + NADP+ [cytosol]. (No1), encoded by SCD.
- 0.00079365 prot_Q86SK9 [extracellular] + pmet_HMR_2282 [cytosol] => (7Z)-tetradecenoyl-CoA [cytosol] + 2 H2O [cytosol] + NADP+ [cytosol]. (No2), encoded by SCD5.
- H+ + myristoyl-CoA + NADPH + O2 => pmet_HMR_2284 in the cytosol. (arm), encoded by SCD or SCD5.
- 0.00079365 prot_O00767 [extracellular] + pmet_HMR_2284 [cytosol] => 5-tetradecenoyl-CoA [cytosol] + 2 H2O [cytosol] + NADP+ [cytosol]. (No1), encoded by SCD.
- 0.00079365 prot_Q86SK9 [extracellular] + pmet_HMR_2284 [cytosol] => 5-tetradecenoyl-CoA [cytosol] + 2 H2O [cytosol] + NADP+ [cytosol]. (No2), encoded by SCD5.
- H+ + NADPH + O2 + palmitoyl-CoA => pmet_HMR_2286 in the cytosol. (arm), encoded by SCD or SCD5.
- 0.00079365 prot_O00767 [extracellular] + pmet_HMR_2286 [cytosol] => 2 H2O [cytosol] + NADP+ [cytosol] + palmitoleoyl-CoA [cytosol]. (No1), encoded by SCD.
- 0.00079365 prot_Q86SK9 [extracellular] + pmet_HMR_2286 [cytosol] => 2 H2O [cytosol] + NADP+ [cytosol] + palmitoleoyl-CoA [cytosol]. (No2), encoded by SCD5.
- H+ + NADPH + O2 + palmitoyl-CoA => pmet_HMR_2287 in the cytosol. (arm), encoded by SCD or SCD5.
- 0.00079365 prot_O00767 [extracellular] + pmet_HMR_2287 [cytosol] => 7-hexadecenoyl-CoA [cytosol] + 2 H2O [cytosol] + NADP+ [cytosol]. (No1), encoded by SCD.
- 0.00079365 prot_Q86SK9 [extracellular] + pmet_HMR_2287 [cytosol] => 7-hexadecenoyl-CoA [cytosol] + 2 H2O [cytosol] + NADP+ [cytosol]. (No2), encoded by SCD5.
- H+ + NADPH + O2 + stearoyl-CoA => pmet_HMR_2292 in the cytosol. (arm), encoded by SCD or SCD5.
- 0.00079365 prot_O00767 [extracellular] + pmet_HMR_2292 [cytosol] => (13Z)-octadecenoyl-CoA [cytosol] + 2 H2O [cytosol] + NADP+ [cytosol]. (No1), encoded by SCD.
- 0.00079365 prot_Q86SK9 [extracellular] + pmet_HMR_2292 [cytosol] => (13Z)-octadecenoyl-CoA [cytosol] + 2 H2O [cytosol] + NADP+ [cytosol]. (No2), encoded by SCD5.
- H+ + NADPH + O2 + stearoyl-CoA => pmet_HMR_2293 in the cytosol. (arm), encoded by SCD or SCD5.
- 0.00079365 prot_O00767 [extracellular] + pmet_HMR_2293 [cytosol] => cis-vaccenoyl-CoA [cytosol] + 2 H2O [cytosol] + NADP+ [cytosol]. (No1), encoded by SCD.
- 0.00079365 prot_Q86SK9 [extracellular] + pmet_HMR_2293 [cytosol] => cis-vaccenoyl-CoA [cytosol] + 2 H2O [cytosol] + NADP+ [cytosol]. (No2), encoded by SCD5.
- H+ + NADPH + O2 + stearoyl-CoA => pmet_HMR_2294 in the cytosol. (arm), encoded by SCD or SCD5 or FADS6.
- 0.00079365 prot_O00767 [extracellular] + pmet_HMR_2294 [cytosol] => 2 H2O [cytosol] + NADP+ [cytosol] + oleoyl-CoA [cytosol]. (No1), encoded by SCD.
- H+ + NADPH + O2 + oleoyl-CoA => pmet_HMR_2359 in the cytosol. (arm), encoded by FADS2 or FADS1 or FADS3.
- pmet_HMR_2359 [cytosol] + 0.0073409 prot_O95864 [extracellular] => (6Z,9Z)-octadecadienoyl-CoA [cytosol] + 2 H2O [cytosol] + NADP+ [cytosol]. (No1), encoded by FADS2.
- pmet_HMR_2359 [cytosol] + 0.00079365 prot_O60427 [extracellular] => (6Z,9Z)-octadecadienoyl-CoA [cytosol] + 2 H2O [cytosol] + NADP+ [cytosol]. (No2), encoded by FADS1.
- pmet_HMR_2359 [cytosol] + 0.00079365 prot_Q9Y5Q0 [extracellular] => (6Z,9Z)-octadecadienoyl-CoA [cytosol] + 2 H2O [cytosol] + NADP+ [cytosol]. (No3), encoded by FADS3.
- 0.00079365 prot_Q86SK9 [extracellular] + pmet_HMR_2294 [cytosol] => 2 H2O [cytosol] + NADP+ [cytosol] + oleoyl-CoA [cytosol]. (No2), encoded by SCD5.
- H+ + NADPH + O2 + stearoyl-CoA => pmet_HMR_2295 in the cytosol. (arm), encoded by SCD or SCD5.
- 0.00079365 prot_O00767 [extracellular] + pmet_HMR_2295 [cytosol] => (9E)-octadecenoyl-CoA [cytosol] + 2 H2O [cytosol] + NADP+ [cytosol]. (No1), encoded by SCD.
- 0.00079365 prot_Q86SK9 [extracellular] + pmet_HMR_2295 [cytosol] => (9E)-octadecenoyl-CoA [cytosol] + 2 H2O [cytosol] + NADP+ [cytosol]. (No2), encoded by SCD5.
- H+ + NADPH + O2 + stearoyl-CoA => pmet_HMR_2296 in the cytosol. (arm), encoded by SCD or SCD5.
- 0.00079365 prot_O00767 [extracellular] + pmet_HMR_2296 [cytosol] => (7Z)-octadecenoyl-CoA [cytosol] + 2 H2O [cytosol] + NADP+ [cytosol]. (No1), encoded by SCD.
- 0.00079365 prot_Q86SK9 [extracellular] + pmet_HMR_2296 [cytosol] => (7Z)-octadecenoyl-CoA [cytosol] + 2 H2O [cytosol] + NADP+ [cytosol]. (No2), encoded by SCD5.
- (8Z,11Z)-eicosadienoyl-CoA + H+ + NADPH + O2 => pmet_HMR_2365 in the cytosol. (arm), encoded by FADS2 or FADS1 or FADS3.
- 0.0073409 prot_O95864 [extracellular] + pmet_HMR_2365 [cytosol] => (5Z,8Z,11Z)-eicosatrienoyl-CoA [cytosol] + 2 H2O [cytosol] + NADP+ [cytosol]. (No1), encoded by FADS2.
- 0.00079365 prot_O60427 [extracellular] + pmet_HMR_2365 [cytosol] => (5Z,8Z,11Z)-eicosatrienoyl-CoA [cytosol] + 2 H2O [cytosol] + NADP+ [cytosol]. (No2), encoded by FADS1.
- 0.00079365 prot_Q9Y5Q0 [extracellular] + pmet_HMR_2365 [cytosol] => (5Z,8Z,11Z)-eicosatrienoyl-CoA [cytosol] + 2 H2O [cytosol] + NADP+ [cytosol]. (No3), encoded by FADS3.

Genes: SCD, SCD5, FADS6, FADS2, FADS1, FADS3